faecalibacterium_taiwanense (brovolia/bacmodel): pyrimidine deoxyribonucleotides biosynthesis from CTP
Organism: Faecalibacterium taiwanense
20 reactions and 8 genes.

1. ATP phosphohydrolase (protein-secreting) (rxn00062_c0), EC 7.1.2.2
   H2O + ATP => Phosphate + H+ + ADP  (cytosol)
   Genes: scaffold1_size448814_166 or scaffold5_size311984_25 or scaffold2_size492260_426 or scaffold5_size311984_191
   KEGG R00086; MetaNetX MNXR96131

2. ATP:2'-deoxy-5-hydroxymethylcytidine-5'-diphosphate phosphotransferase (rxn00107_c0), EC 2.7.4.6
   ATP + 2'-Deoxy-5-hydroxymethylcytidine-5'-diphosphate <=> ADP + 2'-Deoxy-5-hydroxymethylcytidine-5'-triphosphate  (cytosol)
   Genes: scaffold5_size311984_64
   KEGG R00139; MetaNetX MNXR106405

3. ATP:UDP phosphotransferase (rxn00117_c0), EC 2.7.4.6
   ATP + UDP <=> ADP + UTP  (cytosol)
   Genes: scaffold5_size311984_64
   KEGG R00156; MetaNetX MNXR101935

4. ATP:GDP phosphotransferase (rxn00237_c0), EC 2.7.4.6
   ATP + GDP <=> ADP + GTP  (cytosol)
   Genes: scaffold5_size311984_64
   KEGG R00330; MetaNetX MNXR96119

5. ATP:nucleoside-diphosphate phosphotransferase (rxn00238_c0), EC 2.7.4.6
   ATP + NDP <=> ADP + NTP  (cytosol)
   Genes: scaffold5_size311984_64
   KEGG R00331; MetaNetX MNXR106478

6. ATP:CDP phosphotransferase (rxn00409_c0), EC 2.7.4.6
   ATP + CDP <=> ADP + CTP  (cytosol)
   Genes: scaffold5_size311984_64
   KEGG R00570; MetaNetX MNXR101936

7. ATP:IDP phosphotransferase (rxn00515_c0), EC 2.7.4.6
   ATP + IDP <=> ADP + ITP  (cytosol)
   Genes: scaffold5_size311984_64
   KEGG R00722; MetaNetX MNXR101941

8. dCMP aminohydrolase (rxn01217_c0), EC 3.5.4.12
   H2O + H+ + dCMP => NH3 + dUMP  (cytosol)
   Genes: scaffold5_size311984_227
   KEGG R01663; MetaNetX MNXR97185

9. ATP:dTDP phosphotransferase (rxn01512_c0), EC 2.7.4.6
   ATP + dTDP <=> ADP + TTP  (cytosol)
   Genes: scaffold5_size311984_64
   KEGG R02093; MetaNetX MNXR101937

10. ATP:dIDP phosphotransferase (rxn02517_c0), EC 2.7.4.6
   ATP + dIDP <=> ADP + dITP  (cytosol)
   Genes: scaffold5_size311984_64
   KEGG R03530; MetaNetX MNXR101934

11. dCMP deaminase (CMP) (rxn10054_c0), EC 3.5.4.12
   H2O + H+ + CMP => NH3 + UMP  (cytosol)
   Genes: scaffold5_size311984_227

12. ATP:dADP phosphotransferase (rxn00839_c0), EC 2.7.4.6
   ATP + dADP <=> ADP + dATP  (cytosol)
   Genes: scaffold5_size311984_64
   KEGG R01137; MetaNetX MNXR101940

13. ATP:dGDP phosphotransferase (rxn01353_c0), EC 2.7.4.6
   ATP + dGDP <=> ADP + dGTP  (cytosol)
   Genes: scaffold5_size311984_64
   KEGG R01857; MetaNetX MNXR96118

14. ATP:dCDP phosphotransferase (rxn01673_c0), EC 2.7.4.6
   ATP + dCDP <=> ADP + dCTP  (cytosol)
   Genes: scaffold5_size311984_64
   KEGG R02326; MetaNetX MNXR101939

15. ATP:dUDP phosphotransferase (rxn01678_c0), EC 2.7.4.6
   ATP + dUDP <=> ADP + dUTP  (cytosol)
   Genes: scaffold5_size311984_64
   KEGG R02331; MetaNetX MNXR101938

16. 2'-Deoxyadenosine 5'-diphosphate:oxidized-thioredoxin 2'-oxidoreductase (rxn05231_c0), EC 1.17.4.1
   ADP + trdrd => H2O + dADP + trdox  (cytosol)
   Genes: scaffold6_size222276_118 and scaffold6_size222276_119
   KEGG R02017; MetaNetX MNXR104060

17. 2'-Deoxyribonucleoside diphosphate:oxidized-thioredoxin 2'-oxidoreductase (rxn06641_c0), EC 1.17.4.1
   H2O + trdox + 2'-Deoxyribonucleoside diphosphate <=> trdrd + Ribonucleoside diphosphate  (cytosol)
   Genes: scaffold6_size222276_118 and scaffold6_size222276_119
   KEGG R04294; MetaNetX MNXR108790

18. 2'-Deoxyguanosine 5'-diphosphate:oxidized-thioredoxin 2'-oxidoreductase (rxn05233_c0), EC 1.17.4.1
   GDP + trdrd => H2O + dGDP + trdox  (cytosol)
   Genes: scaffold6_size222276_118 and scaffold6_size222276_119
   KEGG R02019; MetaNetX MNXR104062

19. 2'-Deoxyuridine 5'-diphosphate:oxidized-thioredoxin 2'-oxidoreductase (rxn06075_c0), EC 1.17.4.1
   UDP + trdrd => H2O + dUDP + trdox  (cytosol)
   Genes: scaffold6_size222276_118 and scaffold6_size222276_119
   KEGG R02018; MetaNetX MNXR104066

20. 2'-Deoxycytidine diphosphate:oxidized-thioredoxin 2'-oxidoreductase (rxn06076_c0), EC 1.17.4.1
   CDP + trdrd => H2O + dCDP + trdox  (cytosol)
   Genes: scaffold6_size222276_118 and scaffold6_size222276_119
   KEGG R02024; MetaNetX MNXR104064

Genes: scaffold1_size448814_166, scaffold5_size311984_25, scaffold2_size492260_426, scaffold5_size311984_191, scaffold5_size311984_64, scaffold5_size311984_227, scaffold6_size222276_118, scaffold6_size222276_119